Terpenoid backbone biosynthesis in Klebsiella pneumoniae VAKPC278
Subsystem of AGORA2 Klebsiella pneumoniae VAKPC278, a genome-scale metabolic model of Klebsiella pneumoniae VAKPC278, version 2.01. It holds 19 reactions and 18 genes.
Reactions are grouped by the subsystem they have in other AGORA2 strains.

reaction | equation | compartment | EC | gene rule | PMID
DXPS: 1-deoxy-D-xylulose 5-phosphate synthase | Glyceraldehyde 3-phosphate + H+ + Pyruvate => CO2 + 1-deoxy-D-xylulose 5-phosphate | cytoplasm | 4.1.3.37 | 1284827.3.4518.peg | -
DXPRIr: 1-deoxy-D-xylulose reductoisomerase, reversible | 1-deoxy-D-xylulose 5-phosphate + H+ + NADPH <=> 2-C-methyl-D-erythritol 4-phosphate + NADP+ | cytoplasm | 1.1.1.267 | Y976_RS04525 or WP_002889310.1 | -
MEPCT: 2-C-methyl-D-erythritol 4-phosphate cytidylyltransferase | 2-C-methyl-D-erythritol 4-phosphate + CTP + H+ => 4-(cytidine 5-diphospho)-2-C-methyl-D-erythritol + Diphosphate | cytoplasm | 2.7.7.60 | Y976_RS14160 or WP_004151063.1 | -
CDPMEK: 4-(cytidine 5-diphospho)-2-C-methyl-D-erythritol kinase | 4-(cytidine 5-diphospho)-2-C-methyl-D-erythritol + ATP => 2-phospho-4-(cytidine 5-diphospho)-2-C-methyl-D-erythritol + ADP + H+ | cytoplasm | 2.7.1.148 | Y976_RS18375 | -
MECDPS: 2-C-methyl-D-erythritol 2,4-cyclodiphosphate synthase | 2-phospho-4-(cytidine 5-diphospho)-2-C-methyl-D-erythritol => 2-C-methyl-D-erythritol 2,4-cyclodiphosphate + CMP | cytoplasm | 4.6.1.12 | Y976_RS14165 or WP_002915113.1 | -
MECDPDH2: 2C-methyl-D-erythritol 2,4 cyclodiphosphate dehydratase | 2-C-methyl-D-erythritol 2,4-cyclodiphosphate + NADH => 1-hydroxy-2-methyl-2-(E)-butenyl 4-diphosphate + H2O + NAD+ | cytoplasm | 1.17.7.1 | Y976_RS15345 | -
DMPPS: 1-hydroxy-2-methyl-2-(E)-butenyl 4-diphosphate reductase (dmpp) | 1-hydroxy-2-methyl-2-(E)-butenyl 4-diphosphate + H+ + NADH => Dimethylallyl diphosphate + H2O + NAD+ | cytoplasm | 1.17.1.2 | WP_002887979.1 or Y976_RS05330 | -
DMADPMAT: Dimethylallyl-diphosphate:aspulvinone-E dimethylallyltransferase | Aspulvinone E + 2 Dimethylallyl diphosphate <=> Aspulvinone H + 2 Diphosphate | cytoplasm | - | Y976_RS07520 | -
DMPPS2r: 4-hydroxy-3-methylbut-2-enyl diphosphate reductase (NADP), reversible | 1-hydroxy-2-methyl-2-(E)-butenyl 4-diphosphate + H+ + NADPH <=> Dimethylallyl diphosphate + H2O + NADP+ | cytoplasm | 1.17.1.2 | Y976_RS05330 or WP_002887979.1 | -
LCNGDMAT: dimethylallyl-diphosphate:leachianone-G 2-dimethylallyltransferase | Dimethylallyl diphosphate + Leachianone G <=> Diphosphate + Sophoraflavanone G | cytoplasm | - | Y976_RS06830 | -
NGNDMAT: dimethylallyl-diphosphate:naringenin 8-dimethylallyltransferase | Dimethylallyl diphosphate + Naringenin <=> Flavaprenin + Diphosphate | cytoplasm | - | Y976_RS08515 or WP_002882914.1 | -
IPDPS: 1-hydroxy-2-methyl-2-(E)-butenyl 4-diphosphate reductase (ipdp) | 1-hydroxy-2-methyl-2-(E)-butenyl 4-diphosphate + H+ + NADH => H2O + Isopentenyl diphosphate + NAD+ | cytoplasm | 1.17.1.2 | Y976_RS05330 or WP_002887979.1 | -
GGTT: geranylgeranyltranstransferase | 2-trans,6-trans,10-trans-geranylgeranyl diphosphate(3-) + Isopentenyl diphosphate => all-trans-Pentaprenyl diphosphate + Diphosphate | cytoplasm | 2.5.1.81 | Y976_RS11600 or WP_002918380.1 | -
PPTT: trans-pentaprenyltranstransferase | Isopentenyl diphosphate + all-trans-Pentaprenyl diphosphate => all-trans-Hexaprenyl diphosphate + Diphosphate | cytoplasm | 2.5.1.90 | Y976_RS11600 or WP_002918380.1 | -
HEXTT: trans-hexaprenyltranstransferase | all-trans-Hexaprenyl diphosphate + Isopentenyl diphosphate => all-trans-Heptaprenyl diphosphate + Diphosphate | cytoplasm | 2.5.1.30 | Y976_RS11600 or WP_002918380.1 | -
HETT: all-trans-Heptaprenyltransferase | all-trans-Heptaprenyl diphosphate + Isopentenyl diphosphate => all-trans-Octaprenyl diphosphate + Diphosphate | cytoplasm | 2.5.1.90 | WP_002918380.1 or Y976_RS11600 | -
IPDPS2: isopentenyl-diphosphateNAD(P)+ oxidoreductase | 1-hydroxy-2-methyl-2-(E)-butenyl 4-diphosphate + H+ + NADPH => H2O + Isopentenyl diphosphate + NADP+ | cytoplasm | 1.17.1.2 | Y976_RS05330 or WP_002887979.1 | -
PCYSOR: S-prenyl-L-cysteine:oxygen oxidoreductase | H2O + O2 + Prenyl-L-cysteine => L-cysteine + Hydrogen peroxide + Prenal | cytoplasm | - | WP_002886721.1 | -
SDPNPT: solanesyl-diphosphate:4-hydroxybenzoate nonaprenyltransferase | 4-hydroxybenzoate + all-trans-Nonaprenyl diphosphate; solanesyl diphosphate <=> Nonaprenyl-4-hydroxybenzoate + Diphosphate | cytoplasm | - | Y976_RS07520 | -